Flavonoid, isoflavonoid, and polyphenol metabolism in Escherichia coli 88 0221
Subsystem of AGORA2 Escherichia coli 88 0221, a genome-scale metabolic model of Escherichia coli 88 0221, version 2.01. It holds 24 reactions and 20 genes.

reaction | equation | compartment | EC | gene rule | PMID
S-Adenosyl-L-methionine:zymosterol C-methyltransferase | S-Adenosyl-L-methionine + zymosterol <-> S-Adenosyl-L-homocysteine + Fecosterol + H+ | cytosol | - | BD07_RS07010 or WP_000816232.1 | -
S-Adenosyl-L-methionine: Cycloartenol Methyltransferase | S-Adenosyl-L-methionine + Cycloartenol <-> 24-Methylenecycloartanol + S-Adenosyl-L-homocysteine + H+ | cytosol | - | WP_000816232.1 or BD07_RS07010 | -
S-Adenosyl-L-methionine:cytochrome-c-L-lysine N6-methyltransferase | Protein N6,N6-dimethyl-L-lysine + S-Adenosyl-L-methionine <-> Protein N6,N6,N6-trimethyl-L-lysine + S-Adenosyl-L-homocysteine | cytosol | - | BD07_RS09965 | -
S-Adenosyl-L-methionine:calmodulin-L-lysine N6-methyltransferase | S-Adenosyl-L-methionine + Calmodulin L-lysine <-> S-Adenosyl-L-homocysteine + Calmodulin N6-methyl-L-lysine + H+ | cytosol | - | BD07_RS09965 | -
S-adenosyl-L-methionine:16-methoxy-2,3-dihydro-3-hydroxytabersonine N-methyltransferase | 16-Methoxy-2,3-dihydro-3-hydroxytabersonine + S-Adenosyl-L-methionine <-> S-Adenosyl-L-homocysteine + Deacetoxyvindoline + H+ | cytosol | - | WP_000805473.1 or BD07_RS21940 | -
S-Adenosyl-L-methionine:5,7,4-trihydroxyflavone 4-O-methyltransferase | S-Adenosyl-L-methionine + Apigenin <-> Acacetin + S-Adenosyl-L-homocysteine + H+ | cytosol | - | BD07_RS13305 or WP_000098902.1 | -
hydroxycinnamoyl-CoA:anthocyanidin 3,5-diglucoside 5-O-glucoside-6-O-hydroxycinnamoyltransferase | Caffeoyl-CoA + Pelargonidin 3,5-di-beta-D-glucoside <-> CoA + H+ + Pelargonidin 3-glucoside 5-caffeoylglucoside | cytosol | - | BD07_RS02385 | -
hydroxycinnamoyl-CoA:anthocyanidin 3,5-diglucoside 5-O-glucoside-6-O-hydroxycinnamoyltransferase | Caffeoyl-CoA + Delphinidin 3,5-diglucoside <-> CoA + Delphinidin 3-glucoside 5-caffoyl-glucoside + H+ | cytosol | - | BD07_RS02385 | -
hydroxycinnamoyl-CoA:anthocyanidin 3,5-diglucoside 5-O-glucoside-6-O-hydroxycinnamoyltransferase | 4-coumaroyl-CoA(4-) + Pelargonidin 3,5-di-beta-D-glucoside <-> Pelargonidin 3-O-beta-D-glucoside 5-O-(6-coumaroyl-beta-D-glucoside) + CoA | cytosol | - | BD07_RS02385 | -
hydroxycinnamoyl-CoA:anthocyanidin 3,5-diglucoside 5-O-glucoside-6-O-hydroxycinnamoyltransferase | 4-coumaroyl-CoA(4-) + Delphinidin 3,5-diglucoside <-> Delphinidin 3-O-beta-D-glucoside 5-O-(6-coumaroyl-beta-D-glucoside) + CoA | cytosol | - | BD07_RS02385 | -
hydroxycinnamoyl-CoA:anthocyanidin 3,5-diglucoside 5-O-glucoside-6-O-hydroxycinnamoyltransferase | Caffeoyl-CoA + Cyanin <-> Cyanidin 3-glucoside 5-caffeoylglucoside + CoA + H+ | cytosol | - | BD07_RS02385 | -
hydroxycinnamoyl-CoA:anthocyanidin 3,5-diglucoside 5-O-glucoside-6-O-hydroxycinnamoyltransferase | 4-coumaroyl-CoA(4-) + Cyanin <-> Cyanidin 3-O-beta-D-glucoside 5-O-(6-coumaroyl-beta-D-glucoside) + CoA | cytosol | - | BD07_RS02385 | -
Kievitone-hydrate hydro-lyase | Kievitone hydrate <-> H2O + Kievitone | cytosol | - | BD07_RS15075 | -
4-Methylumbelliferyl-acetate acylhydrolase | 4-Methylumbelliferyl acetate + H2O <-> Acetate + H+ + Hymecromone | cytosol | - | BD07_RS20080 or WP_000801803.1 | -
Malonyl-CoA:anthranilate N-malonyltransferase | anthranilate + Malonyl-CoA <-> CoA + N-Malonylanthranilate | cytosol | - | BD07_RS21795 or WP_001186649.1 | -
(R)-mandelate:NAD+ 2-oxidoreductase | NAD+ + (R)-Mandelate <-> Benzoylformate + H+ + NADH | cytosol | - | BD07_RS04190 or WP_000799956.1 | -
Orsellinate carboxy-lyase | H+ + Orsellinate <-> CO2 + Orcinol | cytosol | - | WP_000863205.1 | -
quercetin:oxygen 2,3-oxidoreductase (decyclizing) | O2 + Quercetin <-> 2-Protocatechoylphloroglucinolcarboxylate + carbon monoxide | cytosol | - | WP_000639806.1 | -
(R)-(+)-Citronellal:NAD+ Oxidoreductase | H2O + NAD+ + (R)-(+)-Citronellal <-> Citronellate + 2 H+ + NADH | cytosol | - | WP_000799956.1 or BD07_RS04190 | -
(S)-(-)-Citronellal:NAD+ Oxidoreductase | H2O + NAD+ + (S)-3,7-Dimethyloct-6-enal <-> Citronellate + 2 H+ + NADH | cytosol | - | WP_000799956.1 or BD07_RS04190 | -
thiomorpholine-3-carboxylate:NADP+ 5,6-oxidoreductase | NADP+ + Thiomorpholine 3-carboxylate <-> 3,4-Dehydrothiomorpholine-3-carboxylate + H+ + NADPH | cytosol | - | BD07_RS17655 | -
thiomorpholine-3-carboxylate:NAD+ 5,6-oxidoreductase | NAD+ + Thiomorpholine 3-carboxylate <-> 3,4-Dehydrothiomorpholine-3-carboxylate + H+ + NADH | cytosol | - | BD07_RS17655 | -
violaxanthin-neoxanthin isomerase (epoxide-opening) | Violaxanthin <-> Neoxanthin | cytosol | - | BD07_RS22610 or BD07_RS18800 | -
violaxanthin-neoxanthin isomerase (epoxide-opening) | 9-cis-Neoxanthin <-> 9-cis-Violaxanthin | cytosol | - | BD07_RS22610 or BD07_RS18800 | -

Genes: BD07_RS07010, WP_000816232.1, BD07_RS09965, BD07_RS02385, BD07_RS15075, BD07_RS20080, WP_000801803.1, BD07_RS21795, WP_001186649.1, WP_000805473.1, BD07_RS21940, BD07_RS04190, WP_000799956.1, WP_000863205.1, WP_000639806.1, BD07_RS13305, WP_000098902.1, BD07_RS17655, BD07_RS22610, BD07_RS18800